One subsystem of AGORA2 Salmonella enterica subsp enterica serovar Newport str JS09102, a genome-scale metabolic model of Salmonella enterica subsp enterica serovar Newport str JS09102, version 2.01: 3 reactions and 2 genes.

1. Glycodeoxycholate hydrolysis by bile salt hydrolase (EC 3.5.1.24), periplasmatic
   Glycodeoxycholic Acid + H2O → deoxycholic acid + Glycine + H+  (periplasm)

2. rxn03289
   3alpha,7alpha,12alpha,24-Tetrahydroxy-5beta-cholestanoyl-CoA + NAD+ ⇌ 3alpha,7alpha,12alpha-trihydroxy-24-oxo-5beta-cholestan-26-oyl-CoA(4-) + H+ + NADH  (cytosol)
   Genes: G209_RS47015 or G209_RS42535

3. Taurodeoxycholate hydrolysis by bile salt hydrolase (EC 3.5.1.24), periplasmatic
   H2O + Taurodeoxycholic acid → deoxycholic acid + Taurine  (periplasm)

Subsystem: Bile acid metabolism